Transport in an organism or community that the file does not name
Subsystem of bin_31_metaspades (gzampieri/coco_paper), a genome-scale metabolic model of an organism or community that the file does not name. It holds 91 reactions and 110 genes.
The model file names no subsystems; reactions are grouped by the subsystem or pathway that their identifiers have in BiGG, VMH, KEGG or MetaCyc, so a group may be only a fragment of its pathway.

1. 2 Phosphoglycolate transport inout via proton symport
   H+ [extracellular space] + 2-Phosphoglycolate [extracellular space] <-> 2-Phosphoglycolate [cytosol] + H+ [cytosol]

2. 4-hydroxy-L-threonine transport
   4-Hydroxy-L-threonine [extracellular space] <-> 4-Hydroxy-L-threonine [periplasm]

3. L arabinitol transport via passive diffusion
   L Arabinitol [extracellular space] <-> L Arabinitol [cytosol]

4. L-alanine transport via ABC system
   ATP [cytosol] + H2O [cytosol] + L-Alanine [extracellular space] -> ADP [cytosol] + L-Alanine [cytosol] + H+ [cytosol] + Phosphate [cytosol]
   Genes: (bin_31_metaspades__11_10 and bin_31_metaspades__7_1 and bin_31_metaspades__7_2) or (bin_31_metaspades__40_1 and bin_31_metaspades__7_1 and bin_31_metaspades__7_2 and bin_31_metaspades__7_3)

5. L-arabinose transport via ABC system, EC 3.6.3.17
   ATP [cytosol] + H2O [cytosol] + L-Arabinose [extracellular space] -> ADP [cytosol] + L-Arabinose [cytosol] + H+ [cytosol] + Phosphate [cytosol]
   Genes: bin_31_metaspades__31_17 or (bin_31_metaspades__131_4 and bin_31_metaspades__136_2 and bin_31_metaspades__136_4)

6. L-aspartate transport via ABC system, EC 3.6.3.21
   ATP [cytosol] + H2O [cytosol] + L-Aspartate [extracellular space] -> ADP [cytosol] + L-Aspartate [cytosol] + H+ [cytosol] + Phosphate [cytosol]
   Genes: bin_31_metaspades__10_36

7. Calcium efflux  via ABC system, EC 3.6.3, 3.6.3.8
   ATP [cytosol] + Calcium [cytosol] + H2O [cytosol] -> ADP [cytosol] + H+ [cytosol] + Phosphate [cytosol] + Calcium [extracellular space]
   Genes: bin_31_metaspades__11_25

8. Cadminum transport out via antiport
   Cadmium [cytosol] + H+ [extracellular space] + Potassium [extracellular space] -> H+ [cytosol] + Potassium [cytosol] + Cadmium [extracellular space]

9. Cellobiose transport via ATP transporter
   ATP [cytosol] + H2O [cytosol] + Cellobiose [extracellular space] -> ADP [cytosol] + H+ [cytosol] + Phosphate [cytosol] + Cellobiose [cytosol]
   Genes: bin_31_metaspades__10_3 or (bin_31_metaspades__10_3 and bin_31_metaspades__10_5)

10. Choline transport via ABC system
   ATP [cytosol] + H2O [cytosol] + Choline [extracellular space] -> ADP [cytosol] + Choline [cytosol] + H+ [cytosol] + Phosphate [cytosol]
   Genes: bin_31_metaspades__119_7 or bin_31_metaspades__230_1 or bin_31_metaspades__47_3

11. Choline sulfate transport in via ABC system
   ATP [cytosol] + H2O [cytosol] + Choline sulfate [extracellular space] -> ADP [cytosol] + H+ [cytosol] + Phosphate [cytosol] + Choline sulfate [cytosol]
   Genes: bin_31_metaspades__119_7

12. Citrate transport via acetate antiport
   Acetate [cytosol] + Citrate [extracellular space] -> Citrate [cytosol] + Acetate [extracellular space]

13. Cobalt transport via ABC system
   ATP [cytosol] + H2O [cytosol] + Co2+ [extracellular space] -> ADP [cytosol] + Co2+ [cytosol] + H+ [cytosol] + Phosphate [cytosol]
   Genes: bin_31_metaspades__14_40 or bin_31_metaspades__1_100 or (bin_31_metaspades__14_40 and bin_31_metaspades__14_41 and bin_31_metaspades__14_42)

14. Chromate transport out via proton antiport
   H+ [extracellular space] + Chromate [cytosol] -> H+ [cytosol] + Chromate [extracellular space]
   Genes: bin_31_metaspades__143_4

15. Copper export via ATPase, EC 3.6.3.4
   ATP [cytosol] + Cu2+ [cytosol] + H2O [cytosol] -> ADP [cytosol] + H+ [cytosol] + Phosphate [cytosol] + Cu2+ [extracellular space]
   Genes: bin_31_metaspades__62_12

16. Diacetyl transport out via proton antiport
   H+ [extracellular space] + Diacetyl [cytosol] -> H+ [cytosol] + Diacetyl [extracellular space]

17. Dodecanoate transport via proton symport
   Dodecanoate (n-C12:0) [periplasm] + H+ [periplasm] -> Dodecanoate (n-C12:0) [cytosol] + H+ [cytosol]

18. Dihydroxyacetone transport via facilitated diffusion
   Dihydroxyacetone [extracellular space] <-> Dihydroxyacetone [cytosol]

19. Dipeptide transport via ABC system  cgly
   ATP [cytosol] + H2O [cytosol] + Cys-Gly [extracellular space] -> ADP [cytosol] + Cys-Gly [cytosol] + H+ [cytosol] + Phosphate [cytosol]
   Genes: bin_31_metaspades__10_5 and bin_31_metaspades__19_14 and bin_31_metaspades__77_8

20. DTMP transport inout via proton symport
   DTMP [extracellular space] + H+ [extracellular space] <-> DTMP [cytosol] + H+ [cytosol]

21. Iron (II) transport via ABC system
   ATP [cytosol] + H2O [cytosol] + Fe2+ [extracellular space] -> ADP [cytosol] + Fe2+ [cytosol] + H+ [cytosol] + Phosphate [cytosol]
   Genes: bin_31_metaspades__104_8 or bin_31_metaspades__124_2 or bin_31_metaspades__6_44 or bin_31_metaspades__78_6 or bin_31_metaspades__9_30 or bin_31_metaspades__9_32

22. Iron (III) transport via ABC system, EC 3.6.3.30
   ATP [cytosol] + H2O [cytosol] + Fe3+ [extracellular space] -> ADP [cytosol] + Fe3+ [cytosol] + H+ [cytosol] + Phosphate [cytosol]
   Genes: bin_31_metaspades__119_7 or bin_31_metaspades__124_2 or bin_31_metaspades__23_28

23. Folate transport via proton simport
   H+ [extracellular space] + Folate [extracellular space] <-> H+ [cytosol] + Folate [cytosol]

24. D-galactose transport via ABC system, EC 3.6.3.17
   ATP [cytosol] + H2O [cytosol] + D-Galactose [extracellular space] -> ADP [cytosol] + D-Galactose [cytosol] + H+ [cytosol] + Phosphate [cytosol]
   Genes: bin_31_metaspades__57_7 or (bin_31_metaspades__167_4 and bin_31_metaspades__68_1)

25. D-galactonate transport via proton symport, reversible
   D-Galactonate [extracellular space] + H+ [extracellular space] <-> D-Galactonate [cytosol] + H+ [cytosol]

26. Galactomannan transport via ABC system
   ATP [cytosol] + H2O [cytosol] + Galactomannan(n=4 repeat units mannose, alpha-1,4 man) [extracellular space] -> ADP [cytosol] + H+ [cytosol] + Phosphate [cytosol] + Galactomannan(n=4 repeat units mannose, alpha-1,4 man) [cytosol]
   Genes: bin_31_metaspades__10_3 and bin_31_metaspades__10_5 and bin_31_metaspades__19_15

27. Galactomannan transport via ABC system
   ATP [cytosol] + H2O [cytosol] + Galactomannan(n=6 repeat units mannose, alpha-1,4 man) [extracellular space] -> ADP [cytosol] + H+ [cytosol] + Phosphate [cytosol] + Galactomannan(n=6 repeat units mannose, alpha-1,4 man) [cytosol]
   Genes: bin_31_metaspades__10_3 and bin_31_metaspades__10_5 and bin_31_metaspades__19_15

28. Galactitol transport via PEP:Pyr PTS
   Phosphoenolpyruvate [cytosol] + Galactitol [extracellular space] -> Galactitol 1-phosphate [cytosol] + Pyruvate [cytosol]

29. D-glucose transport via ABC system, EC 3.6.3.17
   ATP [cytosol] + H2O [cytosol] + D-Glucose [extracellular space] -> ADP [cytosol] + D-Glucose [cytosol] + H+ [cytosol] + Phosphate [cytosol]
   Genes: (bin_31_metaspades__167_4 and bin_31_metaspades__68_1) or (bin_31_metaspades__27_22 and bin_31_metaspades__8_35)

30. Glucomannan transport via ABC system
   ATP [cytosol] + H2O [cytosol] + Glucomannan (n=4 repeat units, glc beta-1,4 man) [extracellular space] -> ADP [cytosol] + H+ [cytosol] + Phosphate [cytosol] + Glucomannan (n=4 repeat units, glc beta-1,4 man) [cytosol]
   Genes: bin_31_metaspades__10_3 and bin_31_metaspades__10_5 and bin_31_metaspades__19_15

31. Glucomannan transport via ABC system
   ATP [cytosol] + H2O [cytosol] + Glucomannan (n=6 repeat units, glc beta-1,4 man) [extracellular space] -> ADP [cytosol] + H+ [cytosol] + Phosphate [cytosol] + Glucomannan (n=6 repeat units, glc beta-1,4 man) [cytosol]
   Genes: bin_31_metaspades__10_3 and bin_31_metaspades__10_5 and bin_31_metaspades__19_15

32. D gluconate transport via proton symport
   H+ [extracellular space] + D Gluconate [extracellular space] -> H+ [cytosol] + D Gluconate [cytosol]

33. D-gluconate transport via proton symport, reversible
   D-Gluconate [extracellular space] + H+ [extracellular space] <-> D-Gluconate [cytosol] + H+ [cytosol]

34. D-glucuronate transport via proton symport, reversible
   D-Glucuronate [extracellular space] + H+ [extracellular space] <-> D-Glucuronate [cytosol] + H+ [cytosol]

35. L-glutamine transport via ABC system, EC 3.6.3.21
   ATP [cytosol] + H2O [cytosol] + L-Glutamine [extracellular space] -> ADP [cytosol] + L-Glutamine [cytosol] + H+ [cytosol] + Phosphate [cytosol]
   Genes: bin_31_metaspades__5_53 or bin_31_metaspades__84_11 or (bin_31_metaspades__30_4 and bin_31_metaspades__5_53 and bin_31_metaspades__84_9)

36. L-glutamate transport via ABC system, EC 3.6.3.21
   ATP [cytosol] + H2O [cytosol] + L-Glutamate [extracellular space] -> ADP [cytosol] + L-Glutamate [cytosol] + H+ [cytosol] + Phosphate [cytosol]
   Genes: bin_31_metaspades__10_36 or (bin_31_metaspades__84_10 and bin_31_metaspades__84_11)

37. Glucan transport via ATP transporter
   ATP [cytosol] + H2O [cytosol] + Beta-1,3/1,4-glucan (Barley, n=6, Glc beta1->3,4 Glc) [extracellular space] -> ADP [cytosol] + H+ [cytosol] + Phosphate [cytosol] + Beta-1,3/1,4-glucan (Barley, n=6, Glc beta1->3,4 Glc) [cytosol]
   Genes: bin_31_metaspades__30_18 and bin_31_metaspades__30_19 and bin_31_metaspades__30_20 and bin_31_metaspades__30_21

38. Glucan transport via ATP transporter
   ATP [cytosol] + H2O [cytosol] + Beta-1,3/1,4-glucan (Barley, n=4, Glc beta1->3,4 Glc) [extracellular space] -> ADP [cytosol] + H+ [cytosol] + Phosphate [cytosol] + Beta-1,3/1,4-glucan (Barley, n=4, Glc beta1->3,4 Glc) [cytosol]
   Genes: bin_31_metaspades__30_18 and bin_31_metaspades__30_19 and bin_31_metaspades__30_20 and bin_31_metaspades__30_21

39. Glycine betaine transport via proton symport, reversible
   Glycine betaine [extracellular space] + H+ [extracellular space] <-> Glycine betaine [cytosol] + H+ [cytosol]

40. Sn-Glycerol 3-phosphate transport via ABC system, EC 3.6.3.20
   ATP [cytosol] + H2O [cytosol] + Glycerol 3-phosphate [extracellular space] -> ADP [cytosol] + Glycerol 3-phosphate [cytosol] + H+ [cytosol] + Phosphate [cytosol]
   Genes: (bin_31_metaspades__27_22 and bin_31_metaspades__48_5) or (bin_31_metaspades__68_3 and bin_31_metaspades__76_6) or (bin_31_metaspades__136_4 and bin_31_metaspades__167_1 and bin_31_metaspades__31_8) or (bin_31_metaspades__27_20 and bin_31_metaspades__27_22 and bin_31_metaspades__31_9)

41. Bicarbonate transport via ABC
   ATP [cytosol] + H2O [cytosol] + Bicarbonate [extracellular space] -> ADP [cytosol] + H+ [cytosol] + Bicarbonate [cytosol] + Phosphate [cytosol]
   Genes: bin_31_metaspades__70_13

42. Hexadecanoate transport via proton symport
   H+ [periplasm] + Hexadecanoate (n-C16:0) [periplasm] -> H+ [cytosol] + Hexadecanoate (n-C16:0) [cytosol]

43. L-histidine transport via ABC system, EC 3.6.3.21
   ATP [cytosol] + H2O [cytosol] + L-Histidine [extracellular space] -> ADP [cytosol] + H+ [cytosol] + L-Histidine [cytosol] + Phosphate [cytosol]
   Genes: bin_31_metaspades__30_3

44. Indoleacetaldehyde transport  extracellular
   Indole 3 acetaldehyde [cytosol] <-> Indole 3 acetaldehyde [extracellular space]

45. L-isoleucine transport via ABC system
   ATP [cytosol] + H2O [cytosol] + L-Isoleucine [extracellular space] -> ADP [cytosol] + H+ [cytosol] + L-Isoleucine [cytosol] + Phosphate [cytosol]
   Genes: (bin_31_metaspades__11_10 and bin_31_metaspades__7_1 and bin_31_metaspades__7_2) or (bin_31_metaspades__40_1 and bin_31_metaspades__7_1 and bin_31_metaspades__7_2 and bin_31_metaspades__7_3)

46. Inositol transport in via ABC transport
   ATP [cytosol] + H2O [cytosol] + Myo-Inositol [extracellular space] -> ADP [cytosol] + H+ [cytosol] + Myo-Inositol [cytosol] + Phosphate [cytosol]
   Genes: bin_31_metaspades__85_7

47. Inositol transport in via proton symport
   H+ [extracellular space] + Myo-Inositol [extracellular space] <-> H+ [cytosol] + Myo-Inositol [cytosol]

48. Lactose transport via ABC system (import)
   ATP [cytosol] + H2O [cytosol] + Lactose [extracellular space] -> ADP [cytosol] + H+ [cytosol] + Lactose [cytosol] + Phosphate [cytosol]
   Genes: (bin_31_metaspades__120_5 and bin_31_metaspades__17_36 and bin_31_metaspades__17_38) or (bin_31_metaspades__136_4 and bin_31_metaspades__31_9 and bin_31_metaspades__35_15) or (bin_31_metaspades__10_5 and bin_31_metaspades__30_19 and bin_31_metaspades__30_20 and bin_31_metaspades__30_21)

49. L-leucine transport via ABC system
   ATP [cytosol] + H2O [cytosol] + L-Leucine [extracellular space] -> ADP [cytosol] + H+ [cytosol] + L-Leucine [cytosol] + Phosphate [cytosol]
   Genes: (bin_31_metaspades__11_10 and bin_31_metaspades__7_1 and bin_31_metaspades__7_2) or (bin_31_metaspades__40_1 and bin_31_metaspades__7_1 and bin_31_metaspades__7_2 and bin_31_metaspades__7_3)

50. Laminoribiose transport via ABC-transporter
   ATP [cytosol] + H2O [cytosol] + Laminaribiose [extracellular space] -> ADP [cytosol] + H+ [cytosol] + Phosphate [cytosol] + Laminaribiose [cytosol]
   Genes: (bin_31_metaspades__10_3 and bin_31_metaspades__10_5) or (bin_31_metaspades__167_4 and bin_31_metaspades__68_1)

51. L lysine transport out via proton antiport reversible
   L-Lysine [cytosol] + H+ [extracellular space] -> H+ [cytosol] + L-Lysine [extracellular space]
   Genes: bin_31_metaspades__29_3

52. Maltose transport via ABC system, EC 3.6.3.19
   ATP [cytosol] + H2O [cytosol] + Maltose [extracellular space] -> ADP [cytosol] + H+ [cytosol] + Maltose [cytosol] + Phosphate [cytosol]
   Genes: bin_31_metaspades__167_4 or bin_31_metaspades__68_1 or bin_31_metaspades__85_7 or (bin_31_metaspades__167_4 and bin_31_metaspades__68_1) or (bin_31_metaspades__27_22 and bin_31_metaspades__8_35) or (bin_31_metaspades__36_21 and bin_31_metaspades__75_9) or (bin_31_metaspades__68_3 and bin_31_metaspades__76_6) or (bin_31_metaspades__68_1 and bin_31_metaspades__68_2 and bin_31_metaspades__68_3)

53. MALTHPabc
   ATP [cytosol] + H2O [cytosol] + Maltoheptaose [extracellular space] -> ADP [cytosol] + H+ [cytosol] + Maltoheptaose [cytosol] + Phosphate [cytosol]
   Genes: bin_31_metaspades__27_22 and bin_31_metaspades__8_35

54. Maltohexaose transport via ABC system
   ATP [cytosol] + H2O [cytosol] + Maltohexaose [extracellular space] -> ADP [cytosol] + H+ [cytosol] + Maltohexaose [cytosol] + Phosphate [cytosol]
   Genes: bin_31_metaspades__85_7

55. Maltotriose transport via ABC system, EC 3.6.3
   ATP [cytosol] + H2O [cytosol] + Maltotriose [extracellular space] -> ADP [cytosol] + H+ [cytosol] + Maltotriose [cytosol] + Phosphate [cytosol]
   Genes: bin_31_metaspades__68_1 or bin_31_metaspades__85_7 or (bin_31_metaspades__167_4 and bin_31_metaspades__68_1)

56. Melibiose transport via ABC system (import)
   ATP [cytosol] + H2O [cytosol] + Melibiose [extracellular space] -> ADP [cytosol] + H+ [cytosol] + Melibiose [cytosol] + Phosphate [cytosol]
   Genes: bin_31_metaspades__167_4 and bin_31_metaspades__68_1

57. L-methionine transport via ABC system
   ATP [cytosol] + H2O [cytosol] + L-Methionine [extracellular space] -> ADP [cytosol] + H+ [cytosol] + L-Methionine [cytosol] + Phosphate [cytosol]
   Genes: bin_31_metaspades__105_2 or bin_31_metaspades__11_17 or bin_31_metaspades__5_53

58. L methionine S oxide transport via ABC system
   ATP [cytosol] + H2O [cytosol] + L Methionine S oxide [extracellular space] -> ADP [cytosol] + H+ [cytosol] + Phosphate [cytosol] + L Methionine S oxide [cytosol]
   Genes: bin_31_metaspades__105_2 or bin_31_metaspades__5_53

59. Magnesium transport via ABC system, EC 3.6.3.2
   ATP [cytosol] + H2O [cytosol] + Magnesium [extracellular space] -> ADP [cytosol] + H+ [cytosol] + Magnesium [cytosol] + Phosphate [cytosol]
   Genes: bin_31_metaspades__27_4

60. Magnesium transport in/out via permease (no H+)
   Magnesium [extracellular space] -> Magnesium [cytosol]
   Genes: bin_31_metaspades__9_15

61. Manganese transport via ABC system, EC 3.6.3.35
   ATP [cytosol] + H2O [cytosol] + Mn2+ [extracellular space] -> ADP [cytosol] + H+ [cytosol] + Mn2+ [cytosol] + Phosphate [cytosol]
   Genes: bin_31_metaspades__37_1 or bin_31_metaspades__7_47 or (bin_31_metaspades__159_3 and bin_31_metaspades__241_1)

62. Mannitol transport via PEP:Pyr PTS
   Phosphoenolpyruvate [cytosol] + D-Mannitol [extracellular space] -> D-Mannitol 1-phosphate [cytosol] + Pyruvate [cytosol]

63. Ammonia ireversible transport (periplasm)
   H+ [periplasm] + Ammonium [periplasm] -> H+ [cytosol] + Ammonium [cytosol]
   Genes: bin_31_metaspades__79_7

64. Nickel transport via ABC system, EC 3.6.3.24
   ATP [cytosol] + H2O [cytosol] + Nickel [extracellular space] -> ADP [cytosol] + H+ [cytosol] + Nickel [cytosol] + Phosphate [cytosol]
   Genes: bin_31_metaspades__102_7 and bin_31_metaspades__19_4

65. Octadecanoate transport via proton symport
   H+ [periplasm] + Octadecanoate (n-C18:0) [periplasm] -> H+ [cytosol] + Octadecanoate (n-C18:0) [cytosol]

66. Octadecenoate transport via proton symport
   H+ [periplasm] + Octadecenoate (n-C18:1) [periplasm] -> H+ [cytosol] + Octadecenoate (n-C18:1) [cytosol]

67. Phosphate transport in/out via three Na+ symporter
   3 Sodium [extracellular space] + Phosphate [extracellular space] -> 3 Sodium [cytosol] + Phosphate [cytosol]
   Genes: bin_31_metaspades__1_39

68. L-proline transport via ABC system
   ATP [cytosol] + H2O [cytosol] + L-Proline [extracellular space] -> ADP [cytosol] + H+ [cytosol] + Phosphate [cytosol] + L-Proline [cytosol]
   Genes: bin_31_metaspades__119_7 or bin_31_metaspades__37_1 or bin_31_metaspades__47_3 or bin_31_metaspades__52_9

69. Putrescine transport via ABC system, EC 3.6.3.31
   ATP [cytosol] + H2O [cytosol] + Putrescine [extracellular space] -> ADP [cytosol] + H+ [cytosol] + Phosphate [cytosol] + Putrescine [cytosol]
   Genes: bin_31_metaspades__129_5 or bin_31_metaspades__32_14 or bin_31_metaspades__37_1

70. Riboflavin transport in via proton symport
   H+ [extracellular space] + Riboflavin [extracellular space] -> H+ [cytosol] + Riboflavin [cytosol]
   Genes: bin_31_metaspades__138_4

71. L-rhamnose transport (ATP-dependent)
   ATP [cytosol] + H2O [cytosol] + L-Rhamnose [extracellular space] -> ADP [cytosol] + H+ [cytosol] + Phosphate [cytosol] + L-Rhamnose [cytosol]
   Genes: bin_31_metaspades__18_4 and bin_31_metaspades__19_14 and bin_31_metaspades__252_3 and bin_31_metaspades__34_2 and bin_31_metaspades__34_3

72. Ferredoxin:NAD oxidoreductase ( 2 protons traslocation)
   3 H+ [cytosol] + Nicotinamide adenine dinucleotide [cytosol] + Ferredoxin (reduced form 4:2) [cytosol] -> Nicotinamide adenine dinucleotide - reduced [cytosol] + 2 H+ [extracellular space] + Ferredoxin (oxidized form 4:2) [cytosol]
   Genes: bin_31_metaspades__216_1 and bin_31_metaspades__6_63 and bin_31_metaspades__6_64 and bin_31_metaspades__6_65 and bin_31_metaspades__6_66 and bin_31_metaspades__6_67

73. L-serine transport via ABC system (periplasm)
   ATP [cytosol] + H2O [cytosol] + L-Serine [periplasm] -> ADP [cytosol] + H+ [cytosol] + Phosphate [cytosol] + L-Serine [cytosol]
   Genes: bin_31_metaspades__10_36

74. Sulfate transport in via proton symport
   H+ [extracellular space] + Sulfate [extracellular space] -> H+ [cytosol] + Sulfate [cytosol]
   Genes: bin_31_metaspades__68_6

75. Spermidine transport via ABC system, EC 3.6.3.31
   ATP [cytosol] + H2O [cytosol] + Spermidine [extracellular space] -> ADP [cytosol] + H+ [cytosol] + Phosphate [cytosol] + Spermidine [cytosol]
   Genes: bin_31_metaspades__129_5 or bin_31_metaspades__32_14 or bin_31_metaspades__37_1

76. Sulfur diffusion
   Sulfur [extracellular space] <-> Sulfur [cytosol]
   Genes: none (spontaneous)

77. Sulfate transport via ABC system, EC 3.6.3.25
   ATP [cytosol] + H2O [cytosol] + Sulfate [extracellular space] -> ADP [cytosol] + H+ [cytosol] + Phosphate [cytosol] + Sulfate [cytosol]
   Genes: bin_31_metaspades__32_14

78. Trehalose  transport via ABC system
   ATP [cytosol] + H2O [cytosol] + Trehalose [extracellular space] -> ADP [cytosol] + H+ [cytosol] + Phosphate [cytosol] + Trehalose [cytosol]
   Genes: bin_31_metaspades__68_1 or (bin_31_metaspades__27_22 and bin_31_metaspades__8_35)

79. Thiosulfate transport via ABC system, EC 3.6.3.25
   ATP [cytosol] + H2O [cytosol] + Thiosulfate [extracellular space] -> ADP [cytosol] + H+ [cytosol] + Phosphate [cytosol] + Thiosulfate [cytosol]
   Genes: bin_31_metaspades__32_14

80. Tetradecanoate transport via proton symport
   H+ [periplasm] + Tetradecanoate (n-C14:0) [periplasm] -> H+ [cytosol] + Tetradecanoate (n-C14:0) [cytosol]

81. Uracil transport in via proton symport
   H+ [extracellular space] + Uracil [extracellular space] -> H+ [cytosol] + Uracil [cytosol]
   Genes: bin_31_metaspades__1_87

82. L-valine transport via ABC system
   ATP [cytosol] + H2O [cytosol] + L-Valine [extracellular space] -> ADP [cytosol] + H+ [cytosol] + Phosphate [cytosol] + L-Valine [cytosol]
   Genes: (bin_31_metaspades__11_10 and bin_31_metaspades__7_1 and bin_31_metaspades__7_2) or (bin_31_metaspades__40_1 and bin_31_metaspades__7_1 and bin_31_metaspades__7_2 and bin_31_metaspades__7_3)

83. Xylotriose ABC transport
   ATP [cytosol] + H2O [cytosol] + Xylotriose [extracellular space] -> ADP [cytosol] + H+ [cytosol] + Phosphate [cytosol] + Xylotriose [cytosol]
   Genes: bin_31_metaspades__30_17 and bin_31_metaspades__30_18 and bin_31_metaspades__30_19 and bin_31_metaspades__30_20 and bin_31_metaspades__30_21

84. D-xylose transport via ABC system
   ATP [cytosol] + H2O [cytosol] + D-Xylose [extracellular space] -> ADP [cytosol] + H+ [cytosol] + Phosphate [cytosol] + D-Xylose [cytosol]
   Genes: (bin_31_metaspades__175_3 and bin_31_metaspades__39_15) or (bin_31_metaspades__27_22 and bin_31_metaspades__8_35) or (bin_31_metaspades__57_4 and bin_31_metaspades__57_5 and bin_31_metaspades__57_6) or (bin_31_metaspades__102_3 and bin_31_metaspades__18_4 and bin_31_metaspades__252_3 and bin_31_metaspades__34_2 and bin_31_metaspades__34_3) or (bin_31_metaspades__30_17 and bin_31_metaspades__30_18 and bin_31_metaspades__30_19 and bin_31_metaspades__30_20 and bin_31_metaspades__30_21)

85. Oligo-xylan ABC transport
   ATP [cytosol] + H2O [cytosol] + Xylan (4 backbone units, 1 glcur side chain) [extracellular space] -> ADP [cytosol] + H+ [cytosol] + Phosphate [cytosol] + Xylan (4 backbone units, 1 glcur side chain) [cytosol]
   Genes: (bin_31_metaspades__102_3 and bin_31_metaspades__18_4 and bin_31_metaspades__252_3 and bin_31_metaspades__34_2 and bin_31_metaspades__34_3) or (bin_31_metaspades__30_17 and bin_31_metaspades__30_18 and bin_31_metaspades__30_19 and bin_31_metaspades__30_20 and bin_31_metaspades__30_21)

86. Xylobiose ABC transport
   ATP [cytosol] + H2O [cytosol] + Xylobiose [extracellular space] -> ADP [cytosol] + H+ [cytosol] + Phosphate [cytosol] + Xylobiose [cytosol]
   Genes: bin_31_metaspades__30_17 and bin_31_metaspades__30_18 and bin_31_metaspades__30_19 and bin_31_metaspades__30_20 and bin_31_metaspades__30_21

87. Zinc transport via ABC system, EC 3.6.3.5
   ATP [cytosol] + H2O [cytosol] + Zinc [extracellular space] -> ADP [cytosol] + H+ [cytosol] + Phosphate [cytosol] + Zinc [cytosol]
   Genes: bin_31_metaspades__246_1 or bin_31_metaspades__37_1 or bin_31_metaspades__7_47 or (bin_31_metaspades__159_3 and bin_31_metaspades__241_1)

88. Acetoin transport via ABC system
   ATP [cytosol] + H2O [cytosol] + R Acetoin [extracellular space] -> ADP [cytosol] + H+ [cytosol] + Phosphate [cytosol] + R Acetoin [cytosol]
   Genes: bin_31_metaspades__105_4 and bin_31_metaspades__16_14 and bin_31_metaspades__7_9

89. Acetoin efflux  via ABC system
   ATP [cytosol] + H2O [cytosol] + R Acetoin [cytosol] -> ADP [cytosol] + H+ [cytosol] + Phosphate [cytosol] + R Acetoin [extracellular space]
   Genes: bin_31_metaspades__105_4 and bin_31_metaspades__16_14 and bin_31_metaspades__7_9

90. D-ribose transport via ABC system, EC 3.6.3.17
   ATP [cytosol] + H2O [cytosol] + D-Ribose [extracellular space] -> ADP [cytosol] + H+ [cytosol] + Phosphate [cytosol] + D-Ribose [cytosol]
   Genes: bin_31_metaspades__175_3 or (bin_31_metaspades__175_2 and bin_31_metaspades__57_5) or (bin_31_metaspades__27_22 and bin_31_metaspades__8_35) or (bin_31_metaspades__116_1 and bin_31_metaspades__175_2 and bin_31_metaspades__175_3) or (bin_31_metaspades__13_35 and bin_31_metaspades__175_2 and bin_31_metaspades__36_18) or (bin_31_metaspades__20_10 and bin_31_metaspades__20_8 and bin_31_metaspades__20_9)

91. D ribose transport out via ABC system
   ATP [cytosol] + H2O [cytosol] + D-Ribose [cytosol] -> ADP [cytosol] + H+ [cytosol] + Phosphate [cytosol] + D-Ribose [extracellular space]
   Genes: bin_31_metaspades__13_35 and bin_31_metaspades__175_2 and bin_31_metaspades__36_18